# Metabolic pathways - Burkholderia contaminans (part 7 of 11)
KEGG pathway bcon01100
Organism: Burkholderia contaminans (Prokaryotes > Bacteria > Betaproteobacteria > Burkholderia)
Projected from a reference pathway through KEGG orthologs, so not all of it need apply to this organism.

[Further reactions]
- Uridine <=> alpha-D-Ribose 1-phosphate. Uridine + Orthophosphate <=> Uracil + alpha-D-Ribose 1-phosphate (R01876, EC 2.4.2.2). Catalysed by purine/pyrimidine-nucleoside phosphorylase: NL30_03535.
- D-Ribulose 1-phosphate <=> Glycerone phosphate. D-Ribulose 1-phosphate <=> Glycerone phosphate + Glycolaldehyde (R12696, EC 4.1.2.17). Catalysed by L-fuculose-phosphate aldolase: NL30_17700.
- Demethylmenaquinol <=> Menaquinol. Demethylmenaquinol + S-Adenosyl-L-methionine <=> Menaquinol + S-Adenosyl-L-homocysteine (R09736, EC 2.1.1.163). Catalysed by demethylmenaquinone methyltransferase / 2-methoxy-6-polyprenyl-1,4-benzoquinol methylase: NL30_26745.
- Xylitol <=> D-Xylulose. Xylitol + NAD+ <=> D-Xylulose + NADH + H+ (R01896, EC 1.1.1.9). Catalysed by D-xylulose reductase: NL30_25000.
- D-Xylulose <=> D-Xylulose 5-phosphate. ATP + D-Xylulose <=> ADP + D-Xylulose 5-phosphate (R01639, EC 2.7.1.17). Catalysed by xylulokinase: NL30_25015, NL30_26015, NL30_26095, NL30_32760.
- p-Tolualdehyde <=> Toluate. p-Tolualdehyde + NADP+ + H2O <=> Toluate + NADPH + H+ (R05289, EC 1.2.1.28). Catalysed by benzaldehyde dehydrogenase (NAD): NL30_24440, NL30_25995.
- 2-Methylbenzaldehyde <=> o-Toluate. 2-Methylbenzaldehyde + NADP+ + H2O <=> o-Toluate + NADPH + H+ (R05663, EC 1.2.1.28). Catalysed by benzaldehyde dehydrogenase (NAD): NL30_24440, NL30_25995.
- 3-Methylbenzaldehyde <=> m-Methylbenzoate. 3-Methylbenzaldehyde + NADP+ + H2O <=> m-Methylbenzoate + NADPH + H+ (R05664, EC 1.2.1.28). Catalysed by benzaldehyde dehydrogenase (NAD): NL30_24440, NL30_25995.
- Tetracycline <=> Chlortetracycline. Tetracycline + FADH2 + Cl- + Oxygen + H+ <=> Chlortetracycline + FAD + 2 H2O (R11478, EC 1.14.19.49). Catalysed by tetracycline 7-halogenase / FADH2 O2-dependent halogenase: NL30_32790.
- 3,4-Dihydroxy-L-phenylalanine <=> 4,5-seco-Dopa. 3,4-Dihydroxy-L-phenylalanine + Oxygen <=> 4,5-seco-Dopa (R08836, EC 1.13.11.-). Catalysed by 4,5-DOPA dioxygenase extradiol: NL30_20270.
- Coproporphyrin III <=> Fe-coproporphyrin III. Fe-coproporphyrin III + 2 H+ <=> Coproporphyrin III + Fe2+ (R11329, EC 4.99.1.9). Catalysed by protoporphyrin/coproporphyrin ferrochelatase: NL30_11980.
- L-Galactose <=> L-Galactono-1,4-lactone. L-Galactose + NAD+ <=> L-Galactono-1,4-lactone + NADH + H+ (R07675, EC 1.1.1.122). Catalysed by D-threo-aldose 1-dehydrogenase: NL30_16850, NL30_32630.
- Pyruvate <=> L-Alanine. L-Alanine + 2-Oxoglutarate <=> Pyruvate + L-Glutamate (R00258, EC 2.6.1.2). Catalysed by alanine-synthesizing transaminase: NL30_13555.
- N-Acetyl-L-citrulline <=> L-Citrulline. N-Acetyl-L-citrulline + H2O <=> Acetate + L-Citrulline (R09107, EC 3.5.1.16). Catalysed by acetylornithine deacetylase: NL30_13060, NL30_37730.
- Anthraniloyl-CoA <=> 2-Methylquinolin-4-ol. Anthraniloyl-CoA + 2 Malonyl-CoA <=> 2-Methylquinolin-4-ol + 3 CO2 + 3 CoA (R12049, EC 2.3.1.-). Catalysed by acyl carrier protein: NL30_10035, NL30_26885.
- Indoleglycerol phosphate <=> Indole. Indoleglycerol phosphate <=> Indole + D-Glyceraldehyde 3-phosphate (R02340, EC 4.2.1.20). Catalysed by tryptophan synthase alpha chain: NL30_07390; tryptophan synthase beta chain: NL30_07400.
- Acetate <=> Acetyl-CoA. ATP + Acetate + CoA <=> AMP + Diphosphate + Acetyl-CoA (R00235, EC 6.2.1.1). Catalysed by acetyl-CoA synthetase: NL30_00605, NL30_01435, NL30_09090, NL30_25515, NL30_33335, NL30_33430.
- L-Gulonate <=> L-Gulono-1,4-lactone. L-Gulono-1,4-lactone + H2O <=> L-Gulonate (R02933, EC 3.1.1.17). Catalysed by gluconolactonase: NL30_16770.
- 2-Aminomuconate semialdehyde <=> 2-Aminomuconate. 2-Aminomuconate semialdehyde + NAD+ + H2O <=> 2-Aminomuconate + H+ + NADH (R03889, EC 1.2.1.32). Catalysed by aminomuconate-semialdehyde/2-hydroxymuconate-6-semialdehyde dehydrogenase: NL30_24605.
- 5,10-Methylenetetrahydrofolate <=> 5-Methyltetrahydrofolate. 5-Methyltetrahydrofolate + NAD+ <=> 5,10-Methylenetetrahydrofolate + NADH + H+ (R07168, EC 1.5.1.54). Catalysed by methylenetetrahydrofolate reductase (NADH): NL30_18500.
- L-4-Hydroxyphenylglycine + L-Arginine + L-Serine <=> Nocardicin G. 5 ATP + 3 L-4-Hydroxyphenylglycine + L-Arginine + L-Serine + H2O <=> 5 AMP + 5 Diphosphate + Nocardicin G + L-4-Hydroxyphenylglycyl-L-arginine (R10880). Catalysed by MbtH protein: NL30_14930.
- D-Glyceraldehyde 3-phosphate <=> 3-Phospho-D-glycerate. D-Glyceraldehyde 3-phosphate + NADP+ + H2O <=> 3-Phospho-D-glycerate + NADPH + H+ (R01058, EC 1.2.1.9). Catalysed by glyceraldehyde-3-phosphate dehydrogenase (NADP+): NL30_23360.
- 5-Aminopentanal <=> 5-Aminopentanoate. 5-Aminopentanal + NAD+ + H2O <=> 5-Aminopentanoate + NADH + H+ (R12215, EC 1.2.1.19). Catalysed by aminobutyraldehyde dehydrogenase: NL30_36220.
- Phosphoenolpyruvate <=> 3-Phosphonopyruvate (R00661, EC 5.4.2.9). Catalysed by phosphoenolpyruvate phosphomutase: NL30_06370.
- 3-Phosphonopyruvate <=> Phosphonoacetaldehyde. 3-Phosphonopyruvate <=> Phosphonoacetaldehyde + CO2 (R04053, EC 4.1.1.82). Catalysed by phosphonopyruvate decarboxylase: NL30_06375.
- Thiamin monophosphate <=> Thiamine. Thiamin monophosphate + H2O <=> Thiamine + Orthophosphate (R02135, EC 3.1.3.1, 3.1.3.100). Catalysed by alkaline phosphatase: NL30_24025, NL30_24030; ribosome biogenesis GTPase / thiamine phosphate phosphatase: NL30_10275.
- 2-trans,6-trans-Farnesal <=> Farnesoic acid. 2-trans,6-trans-Farnesal + NAD+ + H2O <=> Farnesoic acid + NADH + H+ (R08146, EC 1.2.1.3). Catalysed by aldehyde dehydrogenase (NAD+): NL30_14055, NL30_23590, NL30_30345, NL30_31885, NL30_32385, NL30_33230, NL30_34185, NL30_34255.
- L-Threonine <=> 2-Oxobutanoate. L-Threonine <=> 2-Oxobutanoate + Ammonia (R00996, EC 4.3.1.19). Catalysed by threonine dehydratase: NL30_03005, NL30_13055, NL30_26765; L-serine/L-threonine ammonia-lyase: NL30_09375.
- (Gal)1 (GlcNAc)2 (S)1 <=> (Gal)1 (GlcNAc)1 (S)1. G13074 + H2O <=> G01391 + N-Acetyl-D-glucosamine (R07809, EC 3.2.1.52). Catalysed by hexosaminidase: NL30_27195.
- (Gal)1 (GlcNAc)2 (S)2 <=> (Gal)1 (GlcNAc)1 (S)1. G13073 + H2O <=> G01391 + N-Acetyl-D-glucosamine 6-sulfate (R07810, EC 3.2.1.52). Catalysed by hexosaminidase: NL30_27195.
- S-Adenosyl-L-homocysteine <=> S-Ribosyl-L-homocysteine. S-Adenosyl-L-homocysteine + H2O <=> S-Ribosyl-L-homocysteine + Adenine (R00194, EC 3.2.2.9). Catalysed by adenosylhomocysteine nucleosidase: NL30_08485.
- 7,8-Dihydroneopterin 3'-triphosphate <=> 6-Pyruvoyltetrahydropterin. 7,8-Dihydroneopterin 3'-triphosphate <=> 6-Pyruvoyltetrahydropterin + Triphosphate (R04286, EC 4.2.3.12). Catalysed by 6-pyruvoyltetrahydropterin/6-carboxytetrahydropterin synthase: NL30_16455, NL30_28715.
- Ammonia <=> L-Glutamine. ATP + L-Glutamate + Ammonia <=> ADP + Orthophosphate + L-Glutamine (R00253, EC 6.3.1.2). Catalysed by glutamine synthetase: NL30_01795, NL30_25715, glnA (NL30_25815), NL30_28050.
- (2R)-3-Sulfolactate <=> 3-Sulfopyruvate. (2R)-3-Sulfolactate + NAD+ <=> 3-Sulfopyruvate + NADH + H+ (R07136, EC 1.1.1.37). Catalysed by malate dehydrogenase: NL30_07535.
- L-Aspartate 4-semialdehyde <=> L-2,4-Diaminobutanoate. L-Glutamate + L-Aspartate 4-semialdehyde <=> 2-Oxoglutarate + L-2,4-Diaminobutanoate (R06977, EC 2.6.1.76). Catalysed by diaminobutyrate-2-oxoglutarate transaminase: NL30_34430.
- 3-Oxopropanoate <=> Acetyl-CoA. 3-Oxopropanoate + CoA + NAD+ <=> Acetyl-CoA + CO2 + NADH + H+ (R00705, EC 1.2.1.18, 1.2.1.27). Catalysed by malonate-semialdehyde dehydrogenase (acetylating) / methylmalonate-semialdehyde dehydrogenase: NL30_01440, NL30_05390, NL30_06880, NL30_08540.
- 3-Oxopropanoate <=> Acetyl-CoA. 3-Oxopropanoate + CoA + NADP+ <=> Acetyl-CoA + CO2 + NADPH + H+ (R00706, EC 1.2.1.18). Catalysed by malonate-semialdehyde dehydrogenase (acetylating) / methylmalonate-semialdehyde dehydrogenase: NL30_01440, NL30_05390, NL30_06880, NL30_08540.
- Reduced FMN <=> FMN. Reduced FMN + NAD+ <=> FMN + NADH + H+ (R05705, EC 1.5.1.36). Catalysed by flavin reductase (NADH): NL30_22660; flavin-dependent trigonelline monooxygenase, reductase component: NL30_35585.
- 2-Hydroxycyclohexane-1-carbonyl-CoA <=> 2-Oxocyclohexane-1-carbonyl-CoA. 2-Hydroxycyclohexane-1-carbonyl-CoA + NAD+ <=> 2-Oxocyclohexane-1-carbonyl-CoA + NADH + H+ (R05582, EC 1.1.1.-). Catalysed by 2-hydroxycyclohexanecarboxyl-CoA dehydrogenase: NL30_33220.
- 3-Aminopropanal <=> beta-Alanine. 3-Aminopropanal + NAD+ + H2O <=> beta-Alanine + NADH + H+ (R00904, EC 1.2.1.3). Catalysed by aldehyde dehydrogenase (NAD+): NL30_14055, NL30_23590, NL30_30345, NL30_31885, NL30_32385, NL30_33230, NL30_34185, NL30_34255.
- 8-Amino-7-(carboxyamino)nonanoate <=> Dethiobiotin. 8-Amino-7-(carboxyamino)nonanoate + ATP <=> Dethiobiotin + ADP + Orthophosphate (R12934, EC 6.3.3.3). Catalysed by dethiobiotin synthetase: NL30_27765.
- CDP-4-dehydro-6-deoxy-D-glucose <=> CDP-4-dehydro-3,6-dideoxy-D-glucose. CDP-4-dehydro-3,6-dideoxy-D-glucose + NAD+ + H2O <=> CDP-4-dehydro-6-deoxy-D-glucose + NADH + H+ (R03391, EC 1.17.1.1). Catalysed by CDP-4-dehydro-6-deoxyglucose reductase, E3: NL30_30700.
- CDP-4-dehydro-6-deoxy-D-glucose <=> CDP-4-dehydro-3,6-dideoxy-D-glucose. CDP-4-dehydro-3,6-dideoxy-D-glucose + NADP+ + H2O <=> CDP-4-dehydro-6-deoxy-D-glucose + NADPH + H+ (R03392, EC 1.17.1.1). Catalysed by CDP-4-dehydro-6-deoxyglucose reductase, E3: NL30_30700.
- L-Histidine <=> Hercynine. L-Histidine + 3 S-Adenosyl-L-methionine + H+ <=> Hercynine + 3 S-Adenosyl-L-homocysteine (R01169, EC 2.1.1.44). Catalysed by L-histidine Nalpha-methyltransferase: NL30_19380.
- 1D-myo-Inositol 3-phosphate <=> myo-Inositol. 1D-myo-Inositol 3-phosphate + H2O <=> myo-Inositol + Orthophosphate (R01187, EC 3.1.3.25). Catalysed by myo-inositol-1(or 4)-monophosphatase: NL30_12355.
- Glycerone <=> Glycerone phosphate. ATP + Glycerone <=> ADP + Glycerone phosphate (R01011, EC 2.7.1.29). Catalysed by triose/dihydroxyacetone kinase / FAD-AMP lyase (cyclizing): NL30_33765.
- N4-Acetylaminobutanal <=> 4-Acetamidobutanoate. N4-Acetylaminobutanal + NAD+ + H2O <=> 4-Acetamidobutanoate + NADH + H+ (R05050, EC 1.2.1.3). Catalysed by aldehyde dehydrogenase (NAD+): NL30_14055, NL30_23590, NL30_30345, NL30_31885, NL30_32385, NL30_33230, NL30_34185, NL30_34255.
- L-Tyrosine <=> 3,4-Dihydroxy-L-phenylalanine. L-Tyrosine + Oxygen <=> 3,4-Dihydroxy-L-phenylalanine + H2O (R00731, EC 1.14.18.1). Catalysed by tyrosinase: NL30_37765.
- (S)-Malate <=> Pyruvate + CO2. (S)-Malate + NADP+ <=> Pyruvate + CO2 + NADPH + H+ (R00216, EC 1.1.1.40). Catalysed by malate dehydrogenase (oxaloacetate-decarboxylating)(NADP+): NL30_18270, NL30_20940, NL30_23225.
- 1-Acyl-sn-glycerol 3-phosphate <=> Phosphatidate. Phosphatidate + CoA <=> 1-Acyl-sn-glycerol 3-phosphate + Acyl-CoA (R02241, EC 2.3.1.51). Catalysed by 1-acyl-sn-glycerol-3-phosphate acyltransferase: NL30_11420, NL30_26605.
- (S)-1-Pyrroline-5-carboxylate <=> L-Proline. L-Proline + NAD+ <=> (S)-1-Pyrroline-5-carboxylate + NADH + H+ (R01248, EC 1.5.1.2). Catalysed by pyrroline-5-carboxylate reductase: NL30_12060.
- N6-Hydroxy-L-lysine <=> N6-Acetyl-N6-hydroxy-L-lysine. Acetyl-CoA + N6-Hydroxy-L-lysine <=> CoA + N6-Acetyl-N6-hydroxy-L-lysine (R03168, EC 2.3.1.102). Catalysed by acetyl CoA:N6-hydroxylysine acetyl transferase: NL30_14865, NL30_14885.
- dTDP-4-oxo-6-deoxy-D-glucose <=> dTDP-4-amino-4,6-dideoxy-D-galactose. dTDP-4-amino-4,6-dideoxy-D-galactose + 2-Oxoglutarate <=> dTDP-4-oxo-6-deoxy-D-glucose + L-Glutamate (R04438, EC 2.6.1.59). Catalysed by dTDP-4-amino-4,6-dideoxygalactose transaminase: NL30_18720.
- Prephenate <=> 3-(4-Hydroxyphenyl)pyruvate. Prephenate + NAD+ <=> 3-(4-Hydroxyphenyl)pyruvate + CO2 + NADH + H+ (R01728, EC 1.3.1.12). Catalysed by prephenate dehydrogenase: NL30_10435.
- Prephenate <=> L-Arogenate. Oxaloacetate + L-Arogenate <=> L-Aspartate + Prephenate (R01731, EC 2.6.1.57). Catalysed by aromatic-amino-acid transaminase: NL30_05210, NL30_25420, NL30_25735.
- L-Ornithine <=> D-Ornithine (R00672, EC 5.1.1.10). Catalysed by amino-acid racemase: NL30_25845.
- L-Arogenate <=> L-Phenylalanine. L-Arogenate <=> L-Phenylalanine + H2O + CO2 (R00691, EC 4.2.1.51, 4.2.1.91). Catalysed by cyclohexadienyl dehydratase: NL30_18970; chorismate mutase / prephenate dehydratase: NL30_10440.
- UDP-glucuronate <=> UDP-D-xylose. UDP-glucuronate <=> UDP-D-xylose + CO2 (R01384, EC 4.1.1.35). Catalysed by UDP-glucuronate decarboxylase: NL30_32970, NL30_34435.
- L-Ornithine <=> Putrescine. L-Ornithine <=> Putrescine + CO2 (R00670, EC 4.1.1.17). Catalysed by ornithine decarboxylase: NL30_07145.
- N-Acylsphingosine <=> Glucosylceramide. UDP-glucose + N-Acylsphingosine <=> UDP + Glucosylceramide (R01497, EC 2.4.1.80). Catalysed by ceramide glucosyltransferase: NL30_00430, NL30_09785.
- Starch <=> D-Glucose 1-phosphate. Starch + Orthophosphate <=> Amylose + D-Glucose 1-phosphate (R02111, EC 2.4.1.1). Catalysed by 4-alpha-glucanotransferase: NL30_37555.
- D-Glucose 1-phosphate <=> D-Glucose 6-phosphate (R08639, EC 5.4.2.2). Catalysed by phosphomannomutase / phosphoglucomutase: NL30_11280.
- Thiosulfate <=> Tetrathionate. 2 Thiosulfate + 2 Ferricytochrome c <=> Tetrathionate + 2 Ferrocytochrome c (R00029, EC 1.8.2.2). Catalysed by thiosulfate dehydrogenase: NL30_00350.
- GDP-4-dehydro-6-deoxy-D-mannose <=> GDP-L-fucose. GDP-L-fucose + NADP+ <=> GDP-4-dehydro-6-deoxy-D-mannose + NADPH + H+ (R05692, EC 1.1.1.271). Catalysed by GDP-L-fucose synthase: NL30_11400.
- UDP-N-acetyl-alpha-D-glucosamine <=> UDP-N-acetyl-D-mannosamine (R00420, EC 5.1.3.14). Catalysed by UDP-N-acetylglucosamine 2-epimerase (non-hydrolysing): NL30_09000.
- Hexadecanoic acid <=> Palmitoyl-CoA. ATP + Hexadecanoic acid + CoA <=> AMP + Palmitoyl-CoA + Diphosphate (R01280, EC 6.2.1.3). Catalysed by long-chain-fatty-acid---CoA ligase: NL30_15565, NL30_21345, NL30_23140, NL30_25880, NL30_31680, NL30_31795.
- Ubiquinone + NADH + H+ => Ubiquinol + NAD+. Ubiquinone + NADH + H+ + 4 H+ <=> Ubiquinol + NAD+ + 4 H+ (R11945, EC 7.1.1.2). Catalysed by NADH-quinone oxidoreductase subunit A: NL30_29285; NADH-quinone oxidoreductase subunit B: NL30_29280; NADH-quinone oxidoreductase subunit C: NL30_29275; NADH-quinone oxidoreductase subunit D: NL30_29270; NADH-quinone oxidoreductase subunit E: NL30_29265; NADH-quinone oxidoreductase subunit F: NL30_29260; NADH-quinone oxidoreductase subunit G: NL30_29255; NADH-quinone oxidoreductase subunit H: NL30_29250; NADH-quinone oxidoreductase subunit I: NL30_29245; NADH-quinone oxidoreductase subunit J: NL30_29240; NADH-quinone oxidoreductase subunit K: NL30_29235; NADH-quinone oxidoreductase subunit L: NL30_29230; NADH-quinone oxidoreductase subunit M: NL30_12425, NL30_29225; NADH-quinone oxidoreductase subunit N: NL30_29220.
- D-Ribose 5-phosphate <=> 5-Phospho-alpha-D-ribose 1-diphosphate. ATP + D-Ribose 5-phosphate <=> AMP + 5-Phospho-alpha-D-ribose 1-diphosphate (R01049, EC 2.7.6.1). Catalysed by ribose-phosphate pyrophosphokinase: NL30_27105.
- 2-Oxoadipate <=> Glutaryl-CoA. 2-Oxoadipate + CoA + NAD+ <=> Glutaryl-CoA + CO2 + NADH + H+ (R01933, EC 1.2.1.-). Catalysed by dihydrolipoyl dehydrogenase: NL30_00035, NL30_09465, NL30_12100; 2-oxoglutarate dehydrogenase E2 component (dihydrolipoamide succinyltransferase): NL30_00040.
- 3-Dehydroshikimate <=> 3,4-Dihydroxybenzoate. 3-Dehydroshikimate <=> 3,4-Dihydroxybenzoate + H2O (R01627, EC 4.2.1.118). Catalysed by 3-dehydroshikimate dehydratase: NL30_16345.
- Malonyl-[acyl-carrier protein] + Hexadecanoyl-[acp] <=> 3-Oxostearoyl-[acp]. Hexadecanoyl-[acp] + Malonyl-[acyl-carrier protein] <=> 3-Oxostearoyl-[acp] + Acyl-carrier protein + CO2 (R07762, EC 2.3.1.179, 2.3.1.41). Catalysed by 3-oxoacyl-[acyl-carrier-protein] synthase I: NL30_26920; 3-oxoacyl-[acyl-carrier-protein] synthase II: NL30_10030.
- 3-Oxostearoyl-[acp] <=> (3R)-3-Hydroxyoctadecanoyl-[acyl-carrier protein]. 3-Oxostearoyl-[acp] + NADPH + H+ <=> (3R)-3-Hydroxyoctadecanoyl-[acyl-carrier protein] + NADP+ (R07763, EC 1.1.1.100). Catalysed by 3-oxoacyl-[acyl-carrier protein] reductase: NL30_00975, NL30_02295, NL30_04055, NL30_08610, fabG, NL30_22650, NL30_22955, NL30_26880, NL30_29505, NL30_30185, NL30_30645, NL30_33075, NL30_33325.
- (3R)-3-Hydroxyoctadecanoyl-[acyl-carrier protein] <=> (2E)-Octadecenoyl-[acp]. (3R)-3-Hydroxyoctadecanoyl-[acyl-carrier protein] <=> (2E)-Octadecenoyl-[acp] + H2O (R07764, EC 2.3.1.-, 4.2.1.-). Catalysed by 3-hydroxyacyl-[acyl-carrier-protein] dehydratase: fabZ.
- (2E)-Octadecenoyl-[acp] <=> Octadecanoyl-[acyl-carrier protein]. (2E)-Octadecenoyl-[acp] + NADH + H+ <=> Octadecanoyl-[acyl-carrier protein] + NAD+ (R07765, EC 1.3.1.9). Catalysed by enoyl-[acyl-carrier protein] reductase I: NL30_23105.
- Retinol <=> Retinal. Retinol + NAD+ <=> Retinal + NADH + H+ (R02124, EC 1.1.1.1). Catalysed by S-(hydroxymethyl)glutathione dehydrogenase / alcohol dehydrogenase: NL30_26090; alcohol dehydrogenase, propanol-preferring: NL30_04430, NL30_32165.
- CoA <=> Acyl-carrier protein. CoA + Apo-[acyl-carrier protein] <=> Adenosine 3',5'-bisphosphate + Acyl-carrier protein (R01625, EC 2.7.8.7, 2.7.8.-). Catalysed by holo-[acyl-carrier protein] synthase: NL30_09965; 4'-phosphopantetheinyl transferase: NL30_25665.
- Acetoacetyl-CoA <=> Acetoacetate. Succinyl-CoA + Acetoacetate <=> Succinate + Acetoacetyl-CoA (R00410, EC 2.8.3.5). Catalysed by 3-oxoacid CoA-transferase subunit A: NL30_08380; 3-oxoacid CoA-transferase subunit B: NL30_08375.
- Acetoacetyl-CoA <=> (S)-3-Hydroxybutanoyl-CoA. (S)-3-Hydroxybutanoyl-CoA + NADP+ <=> Acetoacetyl-CoA + NADPH + H+ (R01976, EC 1.1.1.157). Catalysed by 3-hydroxybutyryl-CoA dehydrogenase: NL30_03620, NL30_22570, NL30_31585.
- (R)-3-Hydroxybutanoyl-CoA <=> Poly-beta-hydroxybutyrate. n (R)-3-Hydroxybutanoyl-CoA <=> Poly-beta-hydroxybutyrate + n CoA (R04254, EC 2.3.1.304). Catalysed by poly[(R)-3-hydroxyalkanoate] polymerase subunit PhaC: NL30_13875, NL30_32110.
- Poly-beta-hydroxybutyrate <=> (R)-3-((R)-3-Hydroxybutanoyloxy)butanoate. Poly-beta-hydroxybutyrate + H2O <=> Poly[(R)-3-hydroxybutanoate]x + (R)-3-((R)-3-Hydroxybutanoyloxy)butanoate (R05118, EC 3.1.1.75). Catalysed by poly(3-hydroxybutyrate) depolymerase: NL30_21970, NL30_29665, NL30_32305.
- (R)-3-((R)-3-Hydroxybutanoyloxy)butanoate <=> (R)-3-Hydroxybutanoate. (R)-3-((R)-3-Hydroxybutanoyloxy)butanoate + H2O <=> 2 (R)-3-Hydroxybutanoate (R00048, EC 3.1.1.22). Catalysed by hydroxybutyrate-dimer hydrolase: NL30_11590.
- Crotonoyl-CoA <=> Butanoyl-CoA. Butanoyl-CoA + NAD+ <=> Crotonoyl-CoA + NADH + H+ (R01171, EC 1.3.1.44). Catalysed by enoyl-[acyl-carrier protein] reductase / trans-2-enoyl-CoA reductase (NAD+): NL30_17025.
- 3-Oxopropanoate <=> beta-Alanine. L-Alanine + 3-Oxopropanoate <=> Pyruvate + beta-Alanine (R00907, EC 2.6.1.18). Catalysed by beta-alanine--pyruvate transaminase: NL30_05395.
- 3-Oxopropanoate <=> beta-Alanine. beta-Alanine + 2-Oxoglutarate <=> 3-Oxopropanoate + L-Glutamate (R00908, EC 2.6.1.19). Catalysed by 4-aminobutyrate aminotransferase: NL30_16615.
- Propanoyl-CoA <=> Propanoyl phosphate. Propanoyl-CoA + Orthophosphate <=> Propanoyl phosphate + CoA (R00921, EC 2.3.1.8). Catalysed by phosphate acetyltransferase: NL30_06715, NL30_23095, NL30_32105.
- Propanoyl-CoA <=> (S)-Methylmalonyl-CoA. (S)-Methylmalonyl-CoA <=> Propanoyl-CoA + CO2 (R00923, EC 4.1.1.-). Catalysed by methylmalonyl-CoA decarboxylase: NL30_11120.
- Propanoyl-CoA <=> 2-Methylacetoacetyl-CoA. Propanoyl-CoA + Acetyl-CoA <=> CoA + 2-Methylacetoacetyl-CoA (R00927, EC 2.3.1.16). Catalysed by acetyl-CoA acyltransferase: NL30_26680.
- Propanoyl-CoA <=> Enzyme N6-(S-propyldihydrolipoyl)lysine. Propanoyl-CoA + Enzyme N6-(dihydrolipoyl)lysine <=> CoA + Enzyme N6-(S-propyldihydrolipoyl)lysine (R10998, EC 2.3.1.168). Catalysed by 2-oxoisovalerate dehydrogenase E2 component (dihydrolipoyl transacylase): NL30_09470.
- 2-Chloro-3-oxoadipate <=> 2,5-Dichloro-4-oxohex-2-enedioate. 2,5-Dichloro-4-oxohex-2-enedioate + 2 NADH + 2 H+ <=> 2-Chloro-3-oxoadipate + Hydrochloric acid + 2 NAD+ (R06848, EC 1.3.1.32). Catalysed by maleylacetate reductase: NL30_23585.
- 2,5-Dichloro-4-oxohex-2-enedioate <=> 2,5-Dichloro-carboxymethylenebut-2-en-4-olide. 2,5-Dichloro-carboxymethylenebut-2-en-4-olide + H2O <=> 2,5-Dichloro-4-oxohex-2-enedioate (R06835, EC 3.1.1.45). Catalysed by carboxymethylenebutenolidase: NL30_07825, NL30_18490, NL30_33620, NL30_35465.
- Fumarate <=> L-Aspartate. L-Aspartate <=> Fumarate + Ammonia (R00490, EC 4.3.1.1). Catalysed by aspartate ammonia-lyase: aspA (NL30_06665).
- L-Glutamate <=> L-Glutamine. L-Glutamine + H2O <=> L-Glutamate + Ammonia (R00256, EC 3.5.1.2, 6.3.5.5). Catalysed by glutaminase: NL30_01585; carbamoyl-phosphate synthase large subunit: carB; carbamoyl-phosphate synthase small subunit: NL30_09215.
- L-Glutamate <=> D-Glutamate (R00260, EC 5.1.1.3). Catalysed by glutamate racemase: NL30_25490.
- 2-Oxoglutarate <=> L-Glutamate. 2 L-Glutamate + NADP+ <=> L-Glutamine + 2-Oxoglutarate + NADPH + H+ (R00114, EC 1.4.1.13). Catalysed by glutamate synthase (NADPH) large chain: NL30_19820; glutamate synthase (NADPH) small chain: gltD.
- L-Glutamate <=> (S)-1-Pyrroline-5-carboxylate. (S)-1-Pyrroline-5-carboxylate + NAD+ + 2 H2O <=> L-Glutamate + NADH + H+ (R00707, EC 1.2.1.88). Catalysed by RHH-type transcriptional regulator, proline utilization regulon repressor / proline dehydrogenase / delta 1-pyrroline-5-carboxylate dehydrogenase: putA.
- 2-Oxoglutarate <=> L-Glutamate. L-Glutamate + NAD+ + H2O <=> 2-Oxoglutarate + Ammonia + NADH + H+ (R00243, EC 1.4.1.2, 1.4.1.3). Catalysed by glutamate dehydrogenase (NAD(P)+): NL30_20755; glutamate dehydrogenase: NL30_02930.
- Glyoxylate <=> 2-Hydroxy-3-oxopropanoate. 2 Glyoxylate <=> 2-Hydroxy-3-oxopropanoate + CO2 (R00013, EC 4.1.1.47). Catalysed by tartronate-semialdehyde synthase: NL30_13445.
- 2-Hydroxy-3-oxopropanoate <=> 2-Dehydro-3-deoxy-D-glucarate. 2-Hydroxy-3-oxopropanoate + Pyruvate <=> 2-Dehydro-3-deoxy-D-glucarate (R03277, EC 4.1.2.20). Catalysed by 2-dehydro-3-deoxyglucarate aldolase: NL30_28710.
- Glyoxylate <=> Glycolate. Glycolate + NADP+ <=> Glyoxylate + NADPH + H+ (R00465, EC 1.1.1.79). Catalysed by glyoxylate/hydroxypyruvate/2-ketogluconate reductase: NL30_10135, NL30_14190; glyoxylate/hydroxypyruvate reductase: NL30_27885, NL30_32455.
- L-erythro-4-Hydroxyglutamate <=> L-1-Pyrroline-3-hydroxy-5-carboxylate. L-1-Pyrroline-3-hydroxy-5-carboxylate + NAD+ + 2 H2O <=> L-erythro-4-Hydroxyglutamate + NADH + H+ (R04444, EC 1.2.1.88). Catalysed by RHH-type transcriptional regulator, proline utilization regulon repressor / proline dehydrogenase / delta 1-pyrroline-5-carboxylate dehydrogenase: putA.
- L-erythro-4-Hydroxyglutamate <=> L-1-Pyrroline-3-hydroxy-5-carboxylate. L-1-Pyrroline-3-hydroxy-5-carboxylate + NADP+ + 2 H2O <=> L-erythro-4-Hydroxyglutamate + NADPH + H+ (R04445, EC 1.2.1.88). Catalysed by RHH-type transcriptional regulator, proline utilization regulon repressor / proline dehydrogenase / delta 1-pyrroline-5-carboxylate dehydrogenase: putA.
- L-erythro-4-Hydroxyglutamate <=> L-4-Hydroxyglutamate semialdehyde. L-erythro-4-Hydroxyglutamate + NADH + H+ <=> L-4-Hydroxyglutamate semialdehyde + NAD+ + H2O (R05051, EC 1.2.1.88). Catalysed by RHH-type transcriptional regulator, proline utilization regulon repressor / proline dehydrogenase / delta 1-pyrroline-5-carboxylate dehydrogenase: putA.
- (4R)-4-Hydroxy-2-oxoglutarate <=> L-erythro-4-Hydroxyglutamate. D-Aspartate + (4R)-4-Hydroxy-2-oxoglutarate <=> Oxaloacetate + L-erythro-4-Hydroxyglutamate (R05053, EC 2.6.1.21). Catalysed by D-alanine transaminase: NL30_27550.
- Glyoxylate <=> Glycolate. Glycolate + Acceptor <=> Glyoxylate + Reduced acceptor (R00476, EC 1.1.99.14). Catalysed by glycolate dehydrogenase FAD-linked subunit: NL30_12040, NL30_17935; glycolate dehydrogenase FAD-binding subunit: glcE; glycolate dehydrogenase iron-sulfur subunit: glcF.
- Pyridoxine <=> Pyridoxine phosphate. ATP + Pyridoxine <=> ADP + Pyridoxine phosphate (R01909, EC 2.7.1.35). Catalysed by pyridoxine kinase: NL30_09800.
- Hydroxypyruvate <=> 2-Hydroxy-3-oxopropanoate (R01394, EC 5.3.1.22). Catalysed by hydroxypyruvate isomerase: NL30_13440.
- Glycine <=> L-2-Amino-3-oxobutanoic acid. Acetyl-CoA + Glycine <=> CoA + L-2-Amino-3-oxobutanoic acid (R00371, EC 2.3.1.29). Catalysed by glycine C-acetyltransferase: NL30_18105.
- Glycine <=> L-Threonine. L-Threonine <=> Glycine + Acetaldehyde (R00751, EC 4.1.2.48). Catalysed by threonine aldolase: NL30_17195.
- L-Threonine <=> L-2-Amino-3-oxobutanoic acid. L-Threonine + NAD+ <=> L-2-Amino-3-oxobutanoic acid + NADH + H+ (R01465, EC 1.1.1.103). Catalysed by threonine 3-dehydrogenase: tdh (NL30_18110).
- alpha-Aminopropiononitrile <=> Alanine. alpha-Aminopropiononitrile + 2 H2O <=> Alanine + Ammonia (R03542, EC 3.5.5.1). Catalysed by nitrilase: NL30_20595.
- gamma-Amino-gamma-cyanobutanoate <=> Glutamate. gamma-Amino-gamma-cyanobutanoate + 2 H2O <=> Glutamate + Ammonia (R01887, EC 3.5.5.1). Catalysed by nitrilase: NL30_20595.
- L-Aspartate <=> D-Aspartate (R00491, EC 5.1.1.13). Catalysed by aspartate racemase: NL30_35020.
- Acetate <=> Acetyl adenylate. ATP + Acetate <=> Diphosphate + Acetyl adenylate (R00316, EC 6.2.1.1). Catalysed by acetyl-CoA synthetase: NL30_00605, NL30_01435, NL30_09090, NL30_25515, NL30_33335, NL30_33430.
- Acetyl adenylate <=> Acetyl-CoA. Acetyl adenylate + CoA <=> AMP + Acetyl-CoA (R00236, EC 6.2.1.1). Catalysed by acetyl-CoA synthetase: NL30_00605, NL30_01435, NL30_09090, NL30_25515, NL30_33335, NL30_33430.
- Acetaldehyde <=> Acetate. Acetaldehyde + NAD+ + H2O <=> Acetate + NADH + H+ (R00710, EC 1.2.1.3). Catalysed by aldehyde dehydrogenase (NAD+): NL30_14055, NL30_23590, NL30_30345, NL30_31885, NL30_32385, NL30_33230, NL30_34185, NL30_34255.
- Acetaldehyde <=> Acetate. Acetaldehyde + NADP+ + H2O <=> Acetate + NADPH + H+ (R00711, EC 1.2.1.-). Catalysed by aldehyde dehydrogenase: NL30_18825.
- Phosphonoacetaldehyde <=> Phosphonoacetate. Phosphonoacetaldehyde + NAD+ + H2O <=> Phosphonoacetate + NADH + H+ (R04251, EC 1.2.1.-). Catalysed by phosphonoacetaldehyde dehydrogenase: NL30_06685, NL30_16295, NL30_28865.
- Phosphonoacetate <=> Acetate. Phosphonoacetate + H2O <=> Acetate + Orthophosphate (R00318, EC 3.11.1.2). Catalysed by phosphonoacetate hydrolase: NL30_16300, NL30_28870.
- Pyruvate <=> (R)-Lactate. (R)-Lactate + 2 Ferricytochrome c <=> Pyruvate + 2 Ferrocytochrome c + 2 H+ (R00197, EC 1.1.2.4). Catalysed by D-lactate dehydrogenase (cytochrome): NL30_12035.
- Acetyl phosphate <=> Acetate. Acetyl phosphate + H2O <=> Acetate + Orthophosphate (R00317, EC 3.6.1.7). Catalysed by acylphosphatase: NL30_17545.
- Pyruvate <=> Acetyl-CoA. Pyruvate + CoA + NAD+ <=> Acetyl-CoA + CO2 + NADH + H+ (R00209, EC 1.2.1.104). Catalysed by pyruvate dehydrogenase E1 component: aceE (NL30_02600), aceE (NL30_12090); dihydrolipoyl dehydrogenase: NL30_00035, NL30_09465, NL30_12100; pyruvate dehydrogenase E2 component (dihydrolipoyllysine-residue acetyltransferase): NL30_12095, NL30_13645.
- Pyruvate <=> (R)-Lactate. (R)-Lactate + NAD+ <=> Pyruvate + NADH + H+ (R00704, EC 1.1.1.28). Catalysed by D-lactate dehydrogenase: NL30_11660.
- Pyruvate <=> L-Cysteine. L-Cysteine + H2O <=> Hydrogen sulfide + Pyruvate + Ammonia (R00782, EC 4.4.1.13). Catalysed by cysteine-S-conjugate beta-lyase: NL30_13940, NL30_14380; cysteine-S-conjugate beta-lyase: NL30_36130.
- L-Cystine <=> Thiocysteine. L-Cystine + H2O <=> Pyruvate + Ammonia + Thiocysteine (R02408, EC 4.4.1.13). Catalysed by cysteine-S-conjugate beta-lyase: NL30_13940, NL30_14380; cysteine-S-conjugate beta-lyase: NL30_36130.
- Pyruvate <=> D-Alanine. D-Alanine + 2-Oxoglutarate <=> Pyruvate + D-Glutamate (R01148, EC 2.6.1.21). Catalysed by D-alanine transaminase: NL30_27550.
- D-Alanine <=> D-Alanyl-D-alanine. ATP + 2 D-Alanine <=> ADP + Orthophosphate + D-Alanyl-D-alanine (R01150, EC 6.3.2.4). Catalysed by D-alanine-D-alanine ligase: NL30_21275.
- Pyruvate <=> D-Alanine. D-Amino acid + Pyruvate <=> 2-Oxo acid + D-Alanine (R01344, EC 2.6.1.21). Catalysed by D-alanine transaminase: NL30_27550.
- Pyruvate <=> Mercaptopyruvate. Mercaptopyruvate + Thioredoxin <=> Hydrogen sulfide + Pyruvate + Thioredoxin disulfide (R03105, EC 2.8.1.2). Catalysed by thiosulfate/3-mercaptopyruvate sulfurtransferase: NL30_07820, NL30_35930.
- L-Cysteine <=> D-Cysteine (R00903, EC 5.1.1.10). Catalysed by amino-acid racemase: NL30_25845.
- Pyruvate <=> Acetate. Pyruvate + Ubiquinone + H2O <=> Acetate + Ubiquinol + CO2 (R03145, EC 1.2.5.1). Catalysed by pyruvate dehydrogenase (quinone): NL30_24045.
- L-Cysteine + [Enzyme]-cysteine <=> [Enzyme]-S-sulfanylcysteine. [Enzyme]-cysteine + L-Cysteine <=> [Enzyme]-S-sulfanylcysteine + L-Alanine (R07460, EC 2.8.1.7). Catalysed by cysteine desulfurase: NL30_12145, NL30_22210, NL30_23640.
